One subsystem of AGORA2 Lysinibacillus fusiformis ZB2, a genome-scale metabolic model of Lysinibacillus fusiformis ZB2, version 2.01: 8 reactions and 10 genes.
Reactions are grouped by the subsystem they have in other AGORA2 strains.

1. acetyl-CoA C-acyltransferase (butanoyl-CoA) (r), EC 2.3.1.16
   Acetyl-CoA + Butanoyl-CoA ⇌ 3-Oxohexanoyl-CoA + CoA  (cytoplasm)
   Genes: g.25748.CDS.2491 or g.25748.CDS.3243 or g.25748.CDS.3443 or g.25748.CDS.1943 or g.25748.CDS.1906 or g.25748.CDS.1906 or g.25748.CDS.1943 or g.25748.CDS.3443

2. acetyl-CoA C-acyltransferase (hexanoyl-CoA) (r), EC 2.3.1.16
   Acetyl-CoA + Hexanoyl-CoA (n-C6:0CoA) ⇌ 3-Oxooctanoyl-CoA + CoA  (cytoplasm)
   Genes: g.25748.CDS.2491 or g.25748.CDS.3243 or g.25748.CDS.3443 or g.25748.CDS.1906 or g.25748.CDS.1943

3. acetyl-CoA C-acyltransferase (octanoyl-CoA) (r), EC 2.3.1.16
   Acetyl-CoA + Octanoyl-CoA (n-C8:0CoA) ⇌ 3-Oxodecanoyl-CoA + CoA  (cytoplasm)
   Genes: g.25748.CDS.2491 or g.25748.CDS.3243 or g.25748.CDS.3443 or g.25748.CDS.1943 or g.25748.CDS.1906

4. acetyl-CoA C-acyltransferase (decanoyl-CoA) (r), EC 2.3.1.16
   Acetyl-CoA + Decanoyl-CoA (n-C10:0CoA) ⇌ 3-Oxododecanoyl-CoA + CoA  (cytoplasm)
   Genes: g.25748.CDS.2491 or g.25748.CDS.3243 or g.25748.CDS.1943 or g.25748.CDS.1906 or g.25748.CDS.3443

5. acetyl-CoA C-acyltransferase (dodecanoyl-CoA) (r), EC 2.3.1.16
   Acetyl-CoA + Dodecanoyl-CoA (n-C12:0CoA) ⇌ 3-Oxotetradecanoyl-CoA + CoA  (cytoplasm)
   Genes: g.25748.CDS.2491 or g.25748.CDS.1943 or g.25748.CDS.1906 or g.25748.CDS.3443 or g.25748.CDS.3243

6. acetyl-CoA C-acyltransferase (tetradecanoyl-CoA) (r), EC 2.3.1.16
   Acetyl-CoA + Tetradecanoyl-CoA (n-C14:0CoA) ⇌ 3-oxopalmitoyl-CoA(4-) + CoA  (cytoplasm)
   Genes: g.25748.CDS.2491 or g.25748.CDS.3243 or g.25748.CDS.3443 or g.25748.CDS.1943 or g.25748.CDS.1906

7. Acetyl Coenzyme A Acp Transacylase, EC 2.3.1.38
   acyl carrier protein + Acetyl-CoA ⇌ Acetyl-ACP + CoA  (cytoplasm)
   Genes: (g.25748.CDS.2708 or g.25748.CDS.3997) and (g.25748.CDS.2557 or g.25748.CDS.4059)

8. Malonyl Coenzyme A-Acp Transacylase, EC 2.3.1.85
   acyl carrier protein + Malonyl-CoA ⇌ CoA + Malonyl-[acyl-carrier protein]  (cytoplasm)
   Genes: g.25748.CDS.1700

Subsystem: Fatty acid oxidation